GCA_900537995.1 (dienerlab/2026_strain_course): glycogen biosynthesis III (from alpha-maltose 1-phosphate)
Organism: an organism or community that the file does not name
10 reactions and 7 genes.

1. alpha-D-Glucose 1-phosphate 1,6-phosphomutase (rxn00704_c0), EC 5.4.2.2
   Glucose-1-phosphate <=> D-glucose-6-phosphate  (cytosol)
   Genes: LR027880_1_1061 or LR027880_1_3388

2. D-Ribose 1,5-phosphomutase (rxn00778_c0), EC 5.4.2.2
   Ribose 1-phosphate <=> ribose-5-phosphate  (cytosol)
   Genes: LR027880_1_1061 or LR027880_1_1668 or LR027880_1_3388

3. Maltose alpha-D-glucosylmutase (rxn01134_c0), EC 5.4.99.16
   Maltose <=> TRHL  (cytosol)
   Genes: LR027880_1_1090 or LR027880_1_2122 or LR027880_1_3924

4. Maltose alpha-D-glucosylmutase (rxn15225_c0), EC 5.4.99.16
   alpha-Maltose <=> TRHL  (cytosol)
   Genes: LR027880_1_1090 or LR027880_1_2122 or LR027880_1_3924

5. Maltose alpha-D-glucosylmutase (rxn15226_c0), EC 5.4.99.16
   beta-Maltose <=> TRHL  (cytosol)
   Genes: LR027880_1_1090 or LR027880_1_2122 or LR027880_1_3924

6. alpha-D-Hexose 1-phosphate 1,6-phosphomutase (rxn02379_c0), EC 5.4.2.2
   alpha-D-Hexose 1-phosphate <=> alpha-D-Hexose 6-phosphate  (cytosol)
   Genes: LR027880_1_1061 or LR027880_1_3388

7. 1,4-alpha-glucan branching enzyme (glycogen -> bglycogen) (rxn08605_c0), EC 2.4.1.18
   branching glycogen => Glycogen  (cytosol)
   Genes: LR027880_1_3826

8. 1,4-alpha-glucan branching enzyme (rxn09399_c0), EC 2.4.1.18
   Amylose <=> Glycogen  (cytosol)
   Genes: LR027880_1_3826

9. alpha-D-glucose 1,6-phosphomutase (rxn12204_c0), EC 5.4.2.2
   Glucose-1-phosphate <=> beta-D-Glucose 6-phosphate  (cytosol)
   Genes: LR027880_1_1061 or LR027880_1_3388

10. D-Ribose 1,5-phosphomutase (rxn15115_c0), EC 5.4.2.2
   Ribose 1-phosphate <=> alpha-D-Ribose 5-phosphate  (cytosol)
   Genes: LR027880_1_1061 or LR027880_1_1668 or LR027880_1_3388

Genes: LR027880_1_1061, LR027880_1_3388, LR027880_1_1668, LR027880_1_1090, LR027880_1_2122, LR027880_1_3924, LR027880_1_3826